toxoflavin biosynthesis in an organism or community that the file does not name
Subsystem of GCA_002959915.1 (dienerlab/2026_strain_course), a genome-scale metabolic model of an organism or community that the file does not name. It holds 5 reactions and 2 genes.

reaction | equation | compartment | EC | gene rule | PMID
GTP 7,8-8,9-dihydrolase (diphosphate-forming) | 3 H2O + GTP -> PPi + 3 H+ + Formate + 2,5-Diamino-6-(5'-phosphoribosylamino)-4-pyrimidineone | cytosol | 3.5.4.25 | PPDE01000008_1_349 | -
2,5-Diamino-6-hydroxy-4-(5-phosphoribosylamino)-pyrimidine 2-aminohydrolase | H2O + H+ + 2,5-Diamino-6-(5'-phosphoribosylamino)-4-pyrimidineone -> NH3 + 5-Amino-6--5-phosphoribosylaminouracil | cytosol | 3.5.4.26 | PPDE01000008_1_351 | -
5-amino-6-(5-phosphoribitylamino)uracil:NADP+ 1'-oxidoreductase | NADP + 5-Amino-6--5-phosphoribitylaminouracil <-> H+ + NADPH + 5-Amino-6--5-phosphoribosylaminouracil | cytosol | 1.1.1.193 | PPDE01000008_1_351 | -
2,5-diamino-6-ribitylamino-4(3H)-pyrimidinone 5'-phosphate deaminase | H2O + H+ + 2,5-diamino-6-ribitylamino-4(3H)-pyrimidinone 5'-phosphate -> NH3 + 5-Amino-6--5-phosphoribitylaminouracil | cytosol | 3.5.4.26 | PPDE01000008_1_351 | -
pyrimidine phosphatase | H2O + 5-Amino-6--5-phosphoribitylaminouracil -> Phosphate + 4--1-D-Ribitylamino-5-aminouracil | cytosol | 3.1.3.104 | - | -